# Sulfur cycle - Bombus vosnesenskii (yellow-faced bumblebee)
KEGG pathway bvk01320
Organism: Bombus vosnesenskii (yellow-faced bumblebee) (Eukaryotes > Animals > Insects > Hymenoptera)
Derived from the reference map by orthology, which does not show that the pathway is active here.
Class: Pathway map

[Reactions]
- Sulfate => Adenylyl sulfate. ATP + Sulfate <=> Diphosphate + Adenylyl sulfate (R00529, EC 2.7.7.4). Catalysed by 3'-phosphoadenosine 5'-phosphosulfate synthase: 117236459, 117236460, 117236591, Papss (117237147), 117240644, 117242908, 117242911.
- Adenylyl sulfate => 3'-Phosphoadenylyl sulfate. ATP + Adenylyl sulfate <=> ADP + 3'-Phosphoadenylyl sulfate (R00509, EC 2.7.1.25). Catalysed by 3'-phosphoadenosine 5'-phosphosulfate synthase: 117236459, 117236460, 117236591, Papss, 117240644, 117242908, 117242911.
